NAD metabolism in Enterococcus faecalis T5
Subsystem of AGORA2 Enterococcus faecalis T5, a genome-scale metabolic model of Enterococcus faecalis T5, version 2.01. It holds 11 reactions and 9 genes.

reaction | equation | compartment | EC | gene rule | PMID
NAD Kinase | ATP + NAD+ -> ADP + H+ + NADP+ | cytosol | 2.7.1.23 | WMS_RS15115 | -
NAD kinase (dTTP) | dTTP + NAD+ -> dTDP + H+ + NADP+ | cytosol | 2.7.1.23 | WMS_RS15115 | -
NADH peroxidase | Hydrogen peroxide + H+ + NADH -> 2 H2O + NAD+ | cytosol | - | WMS_RS12555 | -
Purine-Nucleoside Phosphorylase | phosphate + N-Ribosylnicotinamide <-> H+ + Nicotinamide + alpha-D-Ribose 1-phosphate | cytosol | 2.4.2.-, 2.4.2.1 | (WMS_RS04930 or deoD) or WMS_RS04930 | -
nicotinamidase | H2O + Nicotinamide -> Nicotinate + Ammonium | cytosol | 3.5.1.19 | WMS_RS03645 | -
NAPRTase | H+ + Nicotinate + 5-Phospho-alpha-D-ribose 1-diphosphate -> Nicotinate D-ribonucleotide + Diphosphate | cytosol | 2.4.2.11 | WMS_RS14920 | -
Nicotinate-Nucleotide Adenylyltransferase | ATP + H+ + Nicotinate D-ribonucleotide -> Deamino-NAD+ + Diphosphate | cytosol | 2.7.7.1, 2.7.7.18 | 1169293.3.2482_4.peg | -
NAD synthase (nh3) | ATP + Deamino-NAD+ + Ammonium -> AMP + H+ + NAD+ + Diphosphate | cytosol | 6.3.1.5, 6.3.5.1 | 1169293.3.2306.peg | -
Nicotinate-nucleotide dimethylbenzimidazole phosphoribosyltransferase | 5,6-Dimethylbenzimidazole + Nicotinate D-ribonucleotide -> N1-(5-Phospho-alpha-D-ribosyl)-5,6-dimethylbenzimidazole + H+ + Nicotinate | cytosol | 2.4.2.21 | - | -
nucleotide phosphatase | H+ + Nicotinate + alpha-D-Ribose 1-phosphate <-> Nicotinate D-ribonucleoside + phosphate | cytosol | 2.4.2.1 | WMS_RS04930 or deoD | -
Nicotinate D-Ribonucleotide Phosphohydrolase | H2O + Nicotinate D-ribonucleotide -> Nicotinate D-ribonucleoside + phosphate | cytosol | 3.1.3.-, 3.1.3.5 | WMS_RS04570 | -

Genes: WMS_RS15115, 1169293.3.2306.peg, WMS_RS14920, WMS_RS03645, 1169293.3.2482_4.peg, WMS_RS04930, deoD, WMS_RS12555, WMS_RS04570